Cardiolipin Biosynthesis CL(18:2(9Z,12Z)/18:3(9Z,12Z,15Z)/20:4(5Z,8Z,11Z,14Z)/20:5(5Z,8Z,11Z,14Z,17Z)) (SMP0085357, PW086375)

Organism: Caenorhabditis elegans
Category: Metabolite Pathway / Metabolic

Reactions:
1. NADH + Dihydroxyacetone phosphate + Hydrogen Ion => NAD + Glycerol 3-phosphate; enzyme: Glycerol-3-phosphate dehydrogenase [NAD(+)], cytoplasmic (gpdh-2)
2. Linoleoyl-CoA + Glycerol 3-phosphate => Coenzyme A + LPA(18:2(9Z,12Z)/0:0); enzyme: Probable glycerol-3-phosphate acyltransferase, mitochondrial (acl-6)
3. alpha-Linolenoyl-CoA + LPA(18:2(9Z,12Z)/0:0) => Coenzyme A + PA(18:2(9Z,12Z)/18:3(9Z,12Z,15Z)); enzyme: Putative 1-acyl-sn-glycerol-3-phosphate acyltransferase acl-1 (acl-1)
4. Transport: PA(18:2(9Z,12Z)/18:3(9Z,12Z,15Z)) [Mitochondrial Outer Membrane] => PA(18:2(9Z,12Z)/18:3(9Z,12Z,15Z)) [Mitochondrial Inner Membrane]
5. PA(18:2(9Z,12Z)/18:3(9Z,12Z,15Z)) + Cytidine triphosphate => CDP-DG(18:2(9Z,12Z)/18:3(9Z,12Z,15Z)) + Pyrophosphate; enzyme: Phosphatidate cytidylyltransferase (cdgs-1); EC 2.7.7.41
6. CDP-DG(18:2(9Z,12Z)/18:3(9Z,12Z,15Z)) + Glycerol 3-phosphate => Cytidine monophosphate + PGP(18:2(9Z,12Z)/18:3(9Z,12Z,15Z)); enzyme: CDP-diacylglycerol--glycerol-3-phosphate 3-phosphatidyltransferase (pgs-1); EC 2.7.8.5
7. Water + PGP(18:2(9Z,12Z)/18:3(9Z,12Z,15Z)) => PG(18:2(9Z,12Z)/18:3(9Z,12Z,15Z)) + Phosphate; enzyme: Uncharacterized protein (F13D11.3)
8. PG(18:2(9Z,12Z)/18:3(9Z,12Z,15Z)) + CDP-DG(20:4(5Z,8Z,11Z,14Z)/20:5(5Z,8Z,11Z,14Z,17Z)) => Cytidine monophosphate + CL(18:2(9Z,12Z)/18:3(9Z,12Z,15Z)/20:4(5Z,8Z,11Z,14Z)/20:5(5Z,8Z,11Z,14Z,17Z)); enzyme: Probable cardiolipin synthase (CMP-forming) (crls-1)

Linked pathways:
Glycolysis via Dihydroxyacetone phosphate

Proteins:
Probable glycerol-3-phosphate dehydrogenase 2 (gpdh-2, P34517); Probable cardiolipin synthase (CMP-forming) (crls-1, O01916); Uncharacterized protein (F13D11.3, Q19388); CDP-diacylglycerol--glycerol-3-phosphate 3-phosphatidyltransferase (pgs-1, Q9BL79); Phosphatidate cytidylyltransferase (cdgs-1, P53439); Putative 1-acyl-sn-glycerol-3-phosphate acyltransferase acl-1 (acl-1, Q93841); Probable glycerol-3-phosphate acyltransferase, mitochondrial (acl-6, Q22949)

Metabolites:
CDP-DG(18:2(9Z,12Z)/18:3(9Z,12Z,15Z)); CDP-DG(20:4(5Z,8Z,11Z,14Z)/20:5(5Z,8Z,11Z,14Z,17Z)); CL(18:2(9Z,12Z)/18:3(9Z,12Z,15Z)/20:4(5Z,8Z,11Z,14Z)/20:5(5Z,8Z,11Z,14Z,17Z)); Coenzyme A; Cytidine monophosphate; Cytidine triphosphate; Dihydroxyacetone phosphate; Glycerol 3-phosphate; Hydrogen Ion; LPA(18:2(9Z,12Z)/0:0); Linoleoyl-CoA; NAD; NADH; PA(18:2(9Z,12Z)/18:3(9Z,12Z,15Z)); PG(18:2(9Z,12Z)/18:3(9Z,12Z,15Z)); PGP(18:2(9Z,12Z)/18:3(9Z,12Z,15Z)); Phosphate; Pyrophosphate; Water; alpha-Linolenoyl-CoA

Description:
Cardiolipin (CL) is an important component of the inner mitochondrial membrane where it constitutes about 20% of the total lipid composition. It is essential for the optimal function of numerous enzymes that are involved in mitochondrial energy metabolism (Wikipedia). Cardiolipin biosynthesis occurs mainly in the mitochondria, but there also exists an alternative synthesis route for CDP-diacylglycerol that takes place in the endoplasmic reticulum. This second route may supplement this pathway. All membrane-localized enzymes are coloured dark green in the image. First, dihydroxyacetone phosphate (or glycerone phosphate) from glycolysis is used by the cytosolic enzyme glycerol-3-phosphate dehydrogenase [NAD(+)] to synthesize sn-glycerol 3-phosphate. Second, the mitochondrial outer membrane enzyme glycerol-3-phosphate acyltransferase esterifies an acyl-group to the sn-1 position of sn-glycerol 3-phosphate to form 1-acyl-sn-glycerol 3-phosphate (lysophosphatidic acid or LPA). Third, the enzyme 1-acyl-sn-glycerol-3-phosphate acyltransferase converts LPA into phosphatidic acid (PA or 1,2-diacyl-sn-glycerol 3-phosphate) by esterifying an acyl-group to the sn-2 position of the glycerol backbone. PA is then transferred to the inner mitochondrial membrane to continue cardiolipin synthesis. Fourth, magnesium-dependent phosphatidate cytidylyltransferase catalyzes the conversion of PA into CDP-diacylglycerol. Fifth, CDP-diacylglycerol--glycerol-3-phosphate 3-phosphatidyltransferase synthesizes phosphatidylglycerophosphate (PGP). Sixth, phosphatidylglycerophosphatase and protein-tyrosine phosphatase dephosphorylates PGP to form phosphatidylglycerol (PG). Last, cardiolipin synthase catalyzes the synthesis of cardiolipin by transferring a phosphatidyl group from a second CDP-diacylglycerol to PG.

References:
PMID 22409430, PMID 28978773, PMID 26121959, PMID 7906398, PMID 9851916, PMID 24449268